A KEGG organism pathway
Organism: Bifidobacterium longum subsp. longum BBMN68 (Prokaryotes > Bacteria > Actinomycetota > Bifidobacterium)
Genes are placed on KEGG's reference pathway by orthology. The organism may not use every step.

Reactions:
  Indole-3-acetaldehyde => Indole-3-acetate. Indole-3-acetaldehyde + NAD+ + H2O <=> Indole-3-acetate + NADH + H+ (R02678, EC 1.2.1.3). Catalysed by aldehyde dehydrogenase (NAD+): putA1 (BBMN68_872).
  2-Oxoadipate => Glutaryl-CoA. 2-Oxoadipate + CoA + NAD+ <=> Glutaryl-CoA + CO2 + NADH + H+ (R01933, EC 1.2.1.-). Catalysed by dihydrolipoyl dehydrogenase: lpd1 (BBMN68_825).
  5-Hydroxyindoleacetaldehyde => 5-Hydroxyindoleacetate. 5-Hydroxyindoleacetaldehyde + NAD+ + H2O <=> 5-Hydroxyindoleacetate + H+ + NADH (R04903, EC 1.2.1.3). Catalysed by aldehyde dehydrogenase (NAD+): putA1.

This pathway is Tryptophan metabolism - Bifidobacterium longum subsp. longum BBMN68.
KEGG pathway blb00380
Class: Metabolism > Amino acid metabolism
